Path2Models BMID000000142394: Sulfur metabolism
Organism: Acinetobacter baumannii D1279779
13 reactions and 11 genes.
The model assigns no subsystems; reactions are grouped by the KEGG pathway of their KEGG reaction, so a group may be only a fragment of its pathway. Arrows are two-way because the pipeline did not curate directions.

- acetate + L-cysteine zwitterion <-> O-acetyl-L-serine zwitterion + hydrogen sulfide in the intracellular. O3-acetyl-L-serine:hydrogen-sulfide 2-amino-2-carboxyethyltransferase (EC 2.5.1.47, 2.5.1.49, 2.5.1.65, 4.2.99.8), encoded by ABD1_01750 or ABD1_05820.
- CoA + O-acetyl-L-serine zwitterion <-> acetyl-CoA(4-) + L-serine in the intracellular. acetyl-CoA:L-serine O-acetyltransferase (EC 2.3.1.30), encoded by ABD1_14090 or ABD1_14610.
- O-succinyl-L-homoserinate(1-) + hydrogen sulfide <-> homocysteine zwitterion + succinate(2-) in the intracellular. O4-succinyl-L-homoserine:hydrogen sulfide S-(3-amino-3-carboxypropyl)transferase (EC 2.5.1.-, 2.5.1.48, 4.2.99.9), encoded by ABD1_16730.
- CO(2) + ammonioacetaldehyde + succinate(2-) + HSO(3)(-) <-> 2-oxoglutarate + taurine + dioxygen in the intracellular. Taurine, 2-oxoglutarate:O2 oxidoreductase (sulfite-forming) (EC 1.14.11.17), encoded by ABD1_14450.
- 3 H2O + 3 NADP(+) + hydrogen sulfide <-> 3 H(+) + 3 NADPH + HSO(3)(-) in the intracellular. hydrogen-sulfide:NADP+ oxidoreductase (EC 1.8.1.2, 1.8.2.2), encoded by ABD1_27470 or ABD1_27920.
- H(+) + thioredoxin disulfide + adenosine 3',5'-bisphosphate + HSO(3)(-) <-> thioredoxin + 3'-phosphoadenosine-5'-phosphosulfate in the intracellular. adenosine 3',5'-bisphosphate,sulfite:oxidized-thioredoxin oxidoreductase (3'-phosphoadenosine-5'-phosphosulfate -forming) (EC 1.8.4.8), encoded by ABD1_27210.
- H2O + 3'-phosphoadenosine-5'-phosphosulfate <-> adenosine 5'-phosphosulfate + phosphate in the intracellular. 3'-Phospho-5'-adenylyl sulfate 3'-phosphohydrolase (EC 3.1.3.7), encoded by ABD1_16030.
- H(+) + ATP + sulfate <-> diphosphate(3-) + adenosine 5'-phosphosulfate in the intracellular. ATP:sulfate adenylyltransferase (EC 2.7.7.4), encoded by ABD1_09540.
- H(+) + 3'-phosphoadenosine-5'-phosphosulfate + ADP <-> adenosine 5'-phosphosulfate + ATP in the intracellular. ATP:adenylylsulfate 3'-phosphotransferase (EC 2.7.1.25), encoded by ABD1_16030.
- H(+) + sulfate + ADP <-> adenosine 5'-phosphosulfate + phosphate in the intracellular. ADP:sulfate adenylyltransferase (EC 2.7.7.5), encoded by ABD1_09540.
- H2O + adenosine 5'-phosphosulfate <-> 2 H(+) + AMP + sulfate in the intracellular. Adenylylsulfate sulfohydrolase (EC 3.6.2.1), encoded by ABD1_09540.
- 8 H(+) + 3 reduced ferredoxin + HSO(3)(-) <-> 3 oxidized ferredoxin + 3 H2O + hydrogen sulfide in the intracellular. Hydrogen-sulfide:ferredoxin oxidoreductase (EC 1.8.7.1), encoded by ABD1_27470 or ABD1_27920.
- 3 H2O + hydrogen sulfide + an oxidized electron acceptor <-> 6 H(+) + AH2 + HSO(3)(-) in the intracellular. hydrogen-sulfide:acceptor oxidoreductase (EC 1.8.99.1), encoded by ABD1_27470 or ABD1_27920.